# Metabolic pathways - Qipengyuania aurantiaca (part 4 of 6)
KEGG pathway qar01100
Organism: Qipengyuania aurantiaca (Prokaryotes > Bacteria > Alphaproteobacteria > Qipengyuania)
Genes are placed on KEGG's reference pathway by orthology. The organism may not use every step.
Only part of this genome's gene assignments is listed here.

Ubiquinone biosynthesis, prokaryotes, chorismate (+ polyprenyl-PP) => ubiquinol (module M00117, partly present)
Step 6: 2-Polyprenyl-6-methoxyphenol <=> 2-Methoxy-6-all-trans-polyprenyl-1,4-benzoquinol. 2-Polyprenyl-6-methoxyphenol + Oxygen <=> 2-Methoxy-6-all-trans-polyprenyl-1,4-benzoquinol + H2O (R12658, EC 1.14.13.-). Catalysed by 2-octaprenyl-6-methoxyphenol hydroxylase: K3148_01405.
Step 7: 2-Methoxy-6-all-trans-polyprenyl-1,4-benzoquinol <=> 5-Methoxy-2-methyl-3-(all-trans-polyprenyl)benzene-1,4-diol. S-Adenosyl-L-methionine + 2-Methoxy-6-all-trans-polyprenyl-1,4-benzoquinol <=> S-Adenosyl-L-homocysteine + 5-Methoxy-2-methyl-3-(all-trans-polyprenyl)benzene-1,4-diol (R09737, EC 2.1.1.201). Catalysed by demethylmenaquinone methyltransferase / 2-methoxy-6-polyprenyl-1,4-benzoquinol methylase: K3148_06955.
Step 8: 5-Methoxy-2-methyl-3-(all-trans-polyprenyl)benzene-1,4-diol <=> 3-Demethylubiquinol. 5-Methoxy-2-methyl-3-(all-trans-polyprenyl)benzene-1,4-diol + Reduced acceptor + Oxygen <=> 3-Demethylubiquinol + Acceptor + H2O (R12067, EC 1.14.99.60). Catalysed by 3-demethoxyubiquinol 3-hydroxylase: K3148_05095.
Step 9: 3-Demethylubiquinol <=> Ubiquinol. S-Adenosyl-L-methionine + 3-Demethylubiquinol <=> S-Adenosyl-L-homocysteine + Ubiquinol (R12657, EC 2.1.1.64). Catalysed by 2-polyprenyl-6-hydroxyphenyl methylase / 3-demethylubiquinone-9 3-methyltransferase: ubiG.

Siroheme biosynthesis, glutamyl-tRNA => siroheme (module M00846, partly present)
Step 1: L-Glutamyl-tRNA(Glu) <=> (S)-4-Amino-5-oxopentanoate. Reaction R04109.
Step 2: (S)-4-Amino-5-oxopentanoate <=> 5-Aminolevulinate. Reaction R02272.
Step 3: 5-Aminolevulinate <=> Porphobilinogen. Reaction R00036 (hemB), as in step 4 of module M00121.
Step 4: Porphobilinogen <=> Hydroxymethylbilane. Reaction R00084 (hemC), as in step 5 of module M00121.
Step 5: Hydroxymethylbilane <=> Uroporphyrinogen III. Reaction R03165 (K3148_01415), as in step 6 of module M00121.
Step 6: Uroporphyrinogen III <=> Precorrin 2. 2 S-Adenosyl-L-methionine + Uroporphyrinogen III <=> 2 S-Adenosyl-L-homocysteine + Precorrin 2 (R03194, EC 2.1.1.107). Catalysed by uroporphyrin-III C-methyltransferase / precorrin-2 dehydrogenase / sirohydrochlorin ferrochelatase: cysG (K3148_03030).
Step 7: Precorrin 2 <=> Sirohydrochlorin. Precorrin 2 + NAD+ <=> Sirohydrochlorin + NADH + H+ (R03947, EC 1.3.1.76). Catalysed by uroporphyrin-III C-methyltransferase / precorrin-2 dehydrogenase / sirohydrochlorin ferrochelatase: cysG.
Step 8: Sirohydrochlorin <=> Siroheme. Siroheme + 2 H+ <=> Fe2+ + Sirohydrochlorin (R02864, EC 4.99.1.4). Catalysed by uroporphyrin-III C-methyltransferase / precorrin-2 dehydrogenase / sirohydrochlorin ferrochelatase: cysG.

NAD biosynthesis, tryptophan => quinolinate => NAD (module M00912, partly present)
Step 1: L-Tryptophan <=> L-Formylkynurenine. L-Tryptophan + Oxygen <=> L-Formylkynurenine (R00678, EC 1.13.11.11, 1.13.11.52). Catalysed by tryptophan 2,3-dioxygenase: K3148_04460; indoleamine 2,3-dioxygenase: K3148_12215.
Step 2: L-Formylkynurenine <=> L-Kynurenine. L-Formylkynurenine + H2O <=> Formate + L-Kynurenine (R01959, EC 3.5.1.9). Catalysed by arylformamidase: kynB (K3148_04455).
Step 3: L-Kynurenine <=> 3-Hydroxy-L-kynurenine. Reaction R01960.
Step 4: 3-Hydroxy-L-kynurenine <=> 3-Hydroxyanthranilate. 3-Hydroxy-L-kynurenine + H2O <=> 3-Hydroxyanthranilate + L-Alanine (R02668, EC 3.7.1.3). Catalysed by kynureninase: kynU (K3148_04450).
Step 5: 3-Hydroxyanthranilate <=> 2-Amino-3-carboxymuconate semialdehyde. Reaction R02665.
Step 6: 2-Amino-3-carboxymuconate semialdehyde <=> Quinolinate. Quinolinate + H2O <=> 2-Amino-3-carboxymuconate semialdehyde (R04293). Non-enzymatic.
Step 7: Quinolinate <=> Nicotinate D-ribonucleotide. Reaction R03348 (nadC), as in step 3 of module M00115.
Step 8: Nicotinate D-ribonucleotide <=> Deamino-NAD+. Reaction R03005 (K3148_05125, K3148_04825), as in step 4 of module M00115.
Step 9: Deamino-NAD+ <=> NAD+. Reaction R00257 (K3148_10875), as in step 5 of module M00115.

Thiamine biosynthesis, prokaryotes, AIR (+ DXP/tyrosine) => TMP/TPP (module M00127, partly present)
Step 1: Sulfur-carrier protein <=> Adenylyl-[sulfur-carrier protein]. Reaction R07459.
Step 2: Adenylyl-[sulfur-carrier protein] <=> Thiocarboxy-[sulfur-carrier protein]. Reaction R07461.
Step 3: New starting compound: L-Tyrosine <=> Iminoglycine. Reaction R10246.
Step 4: 1-Deoxy-D-xylulose 5-phosphate + Iminoglycine + Thiocarboxy-[sulfur-carrier protein] <=> 2-[(2R,5Z)-2-Carboxy-4-methylthiazol-5(2H)-ylidene]ethyl phosphate. 1-Deoxy-D-xylulose 5-phosphate + Iminoglycine + Thiocarboxy-[sulfur-carrier protein] <=> 2-[(2R,5Z)-2-Carboxy-4-methylthiazol-5(2H)-ylidene]ethyl phosphate + Sulfur-carrier protein + 2 H2O (R10247, EC 2.8.1.10). Catalysed by thiazole synthase: thiS (K3148_05515).
Step 5: 2-[(2R,5Z)-2-Carboxy-4-methylthiazol-5(2H)-ylidene]ethyl phosphate <=> 2-(2-Carboxy-4-methylthiazol-5-yl)ethyl phosphate. Reaction R09977.
Step 6: New starting compound: Aminoimidazole ribotide <=> 4-Amino-2-methyl-5-(phosphooxymethyl)pyrimidine. Aminoimidazole ribotide + S-Adenosyl-L-methionine <=> 4-Amino-2-methyl-5-(phosphooxymethyl)pyrimidine + 5'-Deoxyadenosine + L-Methionine + Formate + CO (R03472, EC 4.1.99.17). Catalysed by phosphomethylpyrimidine synthase: thiC (K3148_03495).
Step 7: 4-Amino-2-methyl-5-(phosphooxymethyl)pyrimidine <=> 4-Amino-5-hydroxymethyl-2-methylpyrimidine diphosphate. ATP + 4-Amino-2-methyl-5-(phosphooxymethyl)pyrimidine <=> ADP + 4-Amino-5-hydroxymethyl-2-methylpyrimidine diphosphate (R04509, EC 2.7.4.7). Catalysed by hydroxymethylpyrimidine/phosphomethylpyrimidine kinase: thiD (K3148_08210).
Step 8: 4-Amino-5-hydroxymethyl-2-methylpyrimidine diphosphate + 2-(2-Carboxy-4-methylthiazol-5-yl)ethyl phosphate <=> Thiamin monophosphate. 4-Amino-5-hydroxymethyl-2-methylpyrimidine diphosphate + 2-(2-Carboxy-4-methylthiazol-5-yl)ethyl phosphate <=> Thiamin monophosphate + Diphosphate + CO2 (R10712, EC 2.5.1.3). Catalysed by thiamine-phosphate pyrophosphorylase: thiE (K3148_00205), K3148_06700.
Step 9: Thiamin monophosphate <=> Thiamin diphosphate. ATP + Thiamin monophosphate <=> ADP + Thiamin diphosphate (R00617, EC 2.7.4.16). Catalysed by thiamine-monophosphate kinase: thiL (K3148_09690).

Pyridoxal phosphate biosynthesis, erythrose-4P => pyridoxal-P (module M00124, partly present)
Step 1: D-Erythrose 4-phosphate <=> 4-Phospho-D-erythronate. Reaction R01825.
Step 2: 4-Phospho-D-erythronate <=> 2-Oxo-3-hydroxy-4-phosphobutanoate. Reaction R04210.
Step 3: 2-Oxo-3-hydroxy-4-phosphobutanoate <=> O-Phospho-4-hydroxy-L-threonine. O-Phospho-4-hydroxy-L-threonine + 2-Oxoglutarate <=> 2-Oxo-3-hydroxy-4-phosphobutanoate + L-Glutamate (R05085, EC 2.6.1.52). Catalysed by phosphoserine aminotransferase: K3148_02430.
Step 4: O-Phospho-4-hydroxy-L-threonine <=> 2-Amino-3-oxo-4-phosphonooxybutyrate. O-Phospho-4-hydroxy-L-threonine + NAD+ <=> 2-Amino-3-oxo-4-phosphonooxybutyrate + NADH + H+ (R05681, EC 1.1.1.262). Catalysed by 4-hydroxythreonine-4-phosphate dehydrogenase: pdxA (K3148_01180).
Step 5: 2-Amino-3-oxo-4-phosphonooxybutyrate <=> 3-Amino-2-oxopropyl phosphate. 2-Amino-3-oxo-4-phosphonooxybutyrate <=> 3-Amino-2-oxopropyl phosphate + CO2 (R07406, EC 1.1.1.262). Catalysed by 4-hydroxythreonine-4-phosphate dehydrogenase: pdxA.
Step 6: 3-Amino-2-oxopropyl phosphate <=> Pyridoxine phosphate. 3-Amino-2-oxopropyl phosphate + 1-Deoxy-D-xylulose 5-phosphate <=> Pyridoxine phosphate + Orthophosphate + 2 H2O (R05838, EC 2.6.99.2). Catalysed by pyridoxine 5-phosphate synthase: K3148_09855.
Step 7: Pyridoxine phosphate <=> Pyridoxal phosphate. Pyridoxine phosphate + Oxygen <=> Hydrogen peroxide + Pyridoxal phosphate (R00278, EC 1.4.3.5). Catalysed by pyridoxamine 5'-phosphate oxidase: pdxH (K3148_05055), K3148_10115.

Methylcitrate cycle (module M00982, partly present)
Step 1: Oxaloacetate + Propanoyl-CoA <=> 2-Methylcitrate. Reaction R00931.
Step 2: 2-Methylcitrate <=> 2-Methyl-trans-aconitate. Reaction R11263.
Step 3: 2-Methyl-trans-aconitate <=> (Z)-But-2-ene-1,2,3-tricarboxylate. Reaction R11264.
Step 4: (Z)-But-2-ene-1,2,3-tricarboxylate <=> (2S,3R)-3-Hydroxybutane-1,2,3-tricarboxylate. (2S,3R)-3-Hydroxybutane-1,2,3-tricarboxylate <=> (Z)-But-2-ene-1,2,3-tricarboxylate + H2O (R04425, EC 4.2.1.99). Catalysed by aconitate hydratase A / 2-methylisocitrate dehydratase: acnA.
Step 5: (2S,3R)-3-Hydroxybutane-1,2,3-tricarboxylate <=> Succinate. (2S,3R)-3-Hydroxybutane-1,2,3-tricarboxylate <=> Pyruvate + Succinate (R00409, EC 4.1.3.30). Catalysed by isocitrate/methylisocitrate lyase: K3148_00145.
Step 6: Succinate <=> Fumarate. Reaction R02164 (sdhA, K3148_12870, sdhC, sdhD), as in step 8 of module M00009.
Step 7: Fumarate <=> (S)-Malate. Reaction R01082 (K3148_05445), as in step 9 of module M00009.
Step 8: (S)-Malate <=> Oxaloacetate. Reaction R00342 (mdh), as in step 10 of module M00009.

Tyrosine degradation, tyrosine => homogentisate (module M00044, partly present)
Step 1: L-Tyrosine <=> 3-(4-Hydroxyphenyl)pyruvate. L-Tyrosine + 2-Oxoglutarate <=> 3-(4-Hydroxyphenyl)pyruvate + L-Glutamate (R00734, EC 2.6.1.57, 2.6.1.9). Catalysed by histidinol-phosphate aminotransferase: hisC; aromatic-amino-acid transaminase: K3148_08415.
Step 2: 3-(4-Hydroxyphenyl)pyruvate <=> Homogentisate. 3-(4-Hydroxyphenyl)pyruvate + Oxygen <=> Homogentisate + CO2 (R02521, EC 1.13.11.27). Catalysed by 4-hydroxyphenylpyruvate dioxygenase: hppD (K3148_12505).
Step 3: Homogentisate <=> 4-Maleylacetoacetate. Reaction R02519.
Step 4: 4-Maleylacetoacetate <=> 4-Fumarylacetoacetate (R03181, EC 5.2.1.2). Catalysed by maleylacetoacetate isomerase: maiA (K3148_01470).
Step 5: 4-Fumarylacetoacetate <=> Acetoacetate + Fumarate. Acetoacetate + Fumarate <=> 4-Fumarylacetoacetate + H2O (R01364, EC 3.7.1.2). Catalysed by fumarylacetoacetate (FAA) hydrolase: K3148_01475.

Assimilatory sulfate reduction, sulfate => H2S (module M00176, partly present)
Step 1: Sulfate <=> Adenylyl sulfate. ATP + Sulfate <=> Diphosphate + Adenylyl sulfate (R00529, EC 2.7.7.4). Catalysed by bifunctional enzyme CysN/CysC: cysN (K3148_01510); sulfate adenylyltransferase subunit 2: cysD (K3148_01515).
Step 2: Adenylyl sulfate <=> 3'-Phosphoadenylyl sulfate. ATP + Adenylyl sulfate <=> ADP + 3'-Phosphoadenylyl sulfate (R00509, EC 2.7.1.25). Catalysed by bifunctional enzyme CysN/CysC: cysN.
Step 3: 3'-Phosphoadenylyl sulfate <=> Sulfite. Thioredoxin + 3'-Phosphoadenylyl sulfate <=> Thioredoxin disulfide + Sulfite + Adenosine 3',5'-bisphosphate (R02021, EC 1.8.4.8). Catalysed by phosphoadenosine phosphosulfate reductase: K3148_03045.
Step 4: Sulfite <=> Hydrogen sulfide. Hydrogen sulfide + 3 NADP+ + 3 H2O <=> Sulfite + 3 NADPH + 3 H+ (R00858, EC 1.8.1.2). Catalysed by sulfite reductase (NADPH) hemoprotein beta-component: K3148_03040.

C10-C20 isoprenoid biosynthesis, bacteria (module M00364, partly present)
Step 1: Dimethylallyl diphosphate + Isopentenyl diphosphate <=> Geranyl diphosphate. Dimethylallyl diphosphate + Isopentenyl diphosphate <=> Diphosphate + Geranyl diphosphate (R01658, EC 2.5.1.1). Catalysed by farnesyl diphosphate synthase: K3148_13660; geranylgeranyl diphosphate synthase, type II: K3148_10825.
Step 2: Geranyl diphosphate + Isopentenyl diphosphate <=> trans,trans-Farnesyl diphosphate. Geranyl diphosphate + Isopentenyl diphosphate <=> Diphosphate + trans,trans-Farnesyl diphosphate (R02003, EC 2.5.1.10). Catalysed by farnesyl diphosphate synthase: K3148_13660; geranylgeranyl diphosphate synthase, type II: K3148_10825.
Step 3: trans,trans-Farnesyl diphosphate + Isopentenyl diphosphate <=> Geranylgeranyl diphosphate. trans,trans-Farnesyl diphosphate + Isopentenyl diphosphate <=> Diphosphate + Geranylgeranyl diphosphate (R02061, EC 2.5.1.29). Catalysed by geranylgeranyl diphosphate synthase, type II: K3148_10825.

Methionine degradation (module M00035, partly present)
Step 1: L-Methionine <=> S-Adenosyl-L-methionine. Orthophosphate + Diphosphate + S-Adenosyl-L-methionine <=> ATP + L-Methionine + H2O (R00177, EC 2.5.1.6). Catalysed by S-adenosylmethionine synthetase: metK (K3148_04280).
Step 2: S-Adenosyl-L-methionine <=> S-Adenosyl-L-homocysteine. S-Adenosyl-L-methionine + DNA cytosine <=> S-Adenosyl-L-homocysteine + 5-Methylcytosine in DNA (R04858, EC 2.1.1.37). Catalysed by DNA (cytosine-5)-methyltransferase 1: K3148_00315.
Step 3: S-Adenosyl-L-homocysteine <=> L-Homocysteine. S-Adenosyl-L-homocysteine + H2O <=> Adenosine + L-Homocysteine (R00192, EC 3.13.2.1). Catalysed by adenosylhomocysteinase: ahcY (K3148_11065).
Step 4: L-Serine + L-Homocysteine <=> L-Cystathionine. Reaction R01290.

C1-unit interconversion, prokaryotes (module M00140, partly present)
Step 1: Tetrahydrofolate <=> 5,10-Methylenetetrahydrofolate. 5,10-Methylenetetrahydrofolate + Glycine + H2O <=> Tetrahydrofolate + L-Serine (R00945, EC 2.1.2.1). Catalysed by glycine hydroxymethyltransferase: K3148_11810.
Step 2: 5,10-Methylenetetrahydrofolate <=> 5,10-Methenyltetrahydrofolate. 5,10-Methylenetetrahydrofolate + NADP+ <=> 5,10-Methenyltetrahydrofolate + NADPH (R01220, EC 1.5.1.5). Catalysed by methylenetetrahydrofolate dehydrogenase (NADP+) / methenyltetrahydrofolate cyclohydrolase: folD (K3148_06560).
Step 3: 5,10-Methenyltetrahydrofolate <=> 10-Formyltetrahydrofolate. 5,10-Methenyltetrahydrofolate + H2O <=> 10-Formyltetrahydrofolate + H+ (R01655, EC 3.5.4.9). Catalysed by methylenetetrahydrofolate dehydrogenase (NADP+) / methenyltetrahydrofolate cyclohydrolase: folD.
Step 4: 10-Formyltetrahydrofolate <=> Tetrahydrofolate. Reaction R00943.

Pantothenate biosynthesis, valine/L-aspartate => pantothenate (module M00119, partly present)
Step 1: L-Valine <=> 3-Methyl-2-oxobutanoic acid. Reaction R01214 (K3148_10895), as in step 5 of module M00019.
Step 2: 3-Methyl-2-oxobutanoic acid <=> 2-Dehydropantoate. 5,10-Methylenetetrahydrofolate + 3-Methyl-2-oxobutanoic acid + H2O <=> Tetrahydrofolate + 2-Dehydropantoate (R01226, EC 2.1.2.11). Catalysed by 3-methyl-2-oxobutanoate hydroxymethyltransferase: panB (K3148_00110).
Step 3: 2-Dehydropantoate <=> (R)-Pantoate. Reaction R02472.
Step 4: New starting compound: L-Aspartate <=> beta-Alanine. Reaction R00489.
Step 5: (R)-Pantoate + beta-Alanine <=> Pantothenate. ATP + (R)-Pantoate + beta-Alanine <=> AMP + Diphosphate + Pantothenate (R02473, EC 6.3.2.1). Catalysed by pantoate--beta-alanine ligase: panC (K3148_04815).

Isoleucine biosynthesis, pyruvate => 2-oxobutanoate (module M00535, partly present)
Step 1: Pyruvate <=> (R)-2-Methylmalate. Reaction R07399.
Step 2: (R)-2-Methylmalate <=> 2-Methylmaleate. (R)-2-Methylmalate <=> 2-Methylmaleate + H2O (R03896, EC 4.2.1.35). Catalysed by 3-isopropylmalate/(R)-2-methylmalate dehydratase large subunit: leuC; 3-isopropylmalate/(R)-2-methylmalate dehydratase small subunit: leuD.
Step 3: 2-Methylmaleate <=> D-erythro-3-Methylmalate. 2-Methylmaleate + H2O <=> D-erythro-3-Methylmalate (R03898, EC 4.2.1.35). Catalysed by 3-isopropylmalate/(R)-2-methylmalate dehydratase large subunit: leuC; 3-isopropylmalate/(R)-2-methylmalate dehydratase small subunit: leuD.
Step 4: D-erythro-3-Methylmalate <=> 2-Oxobutanoate. 2-Oxobutanoate + CO2 + NADH + H+ <=> D-erythro-3-Methylmalate + NAD+ (R00994, EC 1.1.1.85). Catalysed by 3-isopropylmalate dehydrogenase: leuB.

Arginine succinyltransferase pathway, arginine => glutamate (module M00879, partly present)
Step 1: L-Arginine <=> N2-Succinyl-L-arginine. Succinyl-CoA + L-Arginine <=> CoA + N2-Succinyl-L-arginine (R00832, EC 2.3.1.109). Catalysed by arginine N-succinyltransferase: K3148_01210.
Step 2: N2-Succinyl-L-arginine <=> N2-Succinyl-L-ornithine. N2-Succinyl-L-arginine + 2 H2O <=> N2-Succinyl-L-ornithine + CO2 + 2 Ammonia (R04189, EC 3.5.3.23). Catalysed by succinylarginine dihydrolase: K3148_01215.
Step 3: N2-Succinyl-L-ornithine <=> N-Succinyl-L-glutamate 5-semialdehyde. Reaction R04217.
Step 4: N-Succinyl-L-glutamate 5-semialdehyde <=> N-Succinyl-L-glutamate. N-Succinyl-L-glutamate 5-semialdehyde + NAD+ + H2O <=> N-Succinyl-L-glutamate + NADH + H+ (R05049, EC 1.2.1.71). Catalysed by succinylglutamic semialdehyde dehydrogenase: astD (K3148_09995).
Step 5: N-Succinyl-L-glutamate <=> L-Glutamate. Reaction R00411.

Guanine ribonucleotide degradation, GMP => Urate (module M00959, partly present)
Step 1: GMP <=> Guanosine. GMP + H2O <=> Guanosine + Orthophosphate (R01227, EC 3.1.3.5). Catalysed by 5'/3'-nucleotidase: surE.
Step 2: Guanosine <=> Guanine. Guanosine + Orthophosphate <=> Guanine + alpha-D-Ribose 1-phosphate (R02147, EC 2.4.2.1). Catalysed by purine-nucleoside/S-methyl-5'-thioadenosine phosphorylase / adenosine deaminase: pgeF.
Step 3: Guanine <=> Xanthine. Reaction R01676.
Step 4: Xanthine <=> Urate. Reaction R02103 (K3148_00390, K3148_00395, K3148_00400), as in step 7 of module M00958.

Thiamine salvage pathway, HMP/HET => TMP (module M00899, partly present)
Step 1: 5-(2-Hydroxyethyl)-4-methylthiazole <=> 4-Methyl-5-(2-phosphooxyethyl)thiazole. Reaction R04448.
Step 2: New starting compound: 4-Amino-5-hydroxymethyl-2-methylpyrimidine <=> 4-Amino-2-methyl-5-(phosphooxymethyl)pyrimidine. ATP + 4-Amino-5-hydroxymethyl-2-methylpyrimidine <=> ADP + 4-Amino-2-methyl-5-(phosphooxymethyl)pyrimidine (R03471, EC 2.7.1.49). Catalysed by hydroxymethylpyrimidine/phosphomethylpyrimidine kinase: thiD.
Step 3: 4-Amino-2-methyl-5-(phosphooxymethyl)pyrimidine <=> 4-Amino-5-hydroxymethyl-2-methylpyrimidine diphosphate. Reaction R04509 (thiD), as in step 7 of module M00127.
Step 4: 4-Amino-5-hydroxymethyl-2-methylpyrimidine diphosphate + 4-Methyl-5-(2-phosphooxyethyl)thiazole <=> Thiamin monophosphate. 4-Amino-5-hydroxymethyl-2-methylpyrimidine diphosphate + 4-Methyl-5-(2-phosphooxyethyl)thiazole <=> Diphosphate + Thiamin monophosphate (R03223, EC 2.5.1.3). Catalysed by thiamine-phosphate pyrophosphorylase: thiE, K3148_06700.

Polyamine biosynthesis, arginine => agmatine => putrescine => spermidine (module M00133, partly present)
Step 1: L-Arginine <=> Agmatine. Reaction R00566.
Step 2: Agmatine <=> Putrescine. Reaction R01157.
Step 3: New starting compound: S-Adenosyl-L-methionine <=> S-Adenosylmethioninamine. S-Adenosyl-L-methionine + H+ <=> S-Adenosylmethioninamine + CO2 (R00178, EC 4.1.1.50). Catalysed by S-adenosylmethionine decarboxylase: speD (K3148_08785).
Step 4: S-Adenosylmethioninamine + Putrescine <=> Spermidine. S-Adenosylmethioninamine + Putrescine <=> 5'-Methylthioadenosine + Spermidine (R01920, EC 2.5.1.16). Catalysed by spermidine synthase: K3148_08790.

Lutein biosynthesis, plants, lycopene => lutein (module M01040, partly present)
Step 1: Lycopene <=> delta-Carotene. Reaction R06963.
Step 2: delta-Carotene <=> alpha-Carotene (R06962, EC 5.5.1.19). Catalysed by lycopene beta-cyclase: crtY.
Step 3: alpha-Carotene <=> Zeinoxanthin. alpha-Carotene + 2 Reduced ferredoxin + H+ + Oxygen <=> Zeinoxanthin + 2 Oxidized ferredoxin + H2O (R07530, EC 1.14.15.24). Catalysed by beta-carotene 3-hydroxylase: K3148_08920.
Step 4: Zeinoxanthin <=> Lutein. Reaction R07531.

UDP-MurNAc biosynthesis, anhMurNAc => UDP-MurNAc (module M00996, partly present)
Step 1: 1,6-Anhydro-N-acetyl-beta-muramate <=> N-Acetylmuramic acid 6-phosphate. Reaction R12755.
Step 2: N-Acetylmuramic acid 6-phosphate <=> N-Acetylmuramate. Reaction R11785.
Step 3: N-Acetylmuramate <=> N-Acetylmuramic acid alpha-1-phosphate. N-Acetylmuramate + ATP <=> N-Acetylmuramic acid alpha-1-phosphate + ADP (R11024, EC 2.7.1.221). Catalysed by N-acetylmuramate 1-kinase: K3148_11080.
Step 4: N-Acetylmuramic acid alpha-1-phosphate <=> UDP-N-acetylmuramate. N-Acetylmuramic acid alpha-1-phosphate + UTP <=> UDP-N-acetylmuramate + Diphosphate (R11025, EC 2.7.7.99). Catalysed by N-acetyl-alpha-D-muramate 1-phosphate uridylyltransferase: K3148_11085.

Further reactions
  (25R)-3alpha,7alpha,12alpha-Trihydroxy-5beta-cholestan-26-oyl-CoA <=> (25S)-3alpha,7alpha,12alpha-Trihydroxy-5beta-cholestan-26-oyl-CoA (R08734, EC 5.1.99.4). Catalysed by alpha-methylacyl-CoA racemase: K3148_07670.
  (25R)-3alpha,7alpha-Dihydroxy-5beta-cholestanoyl-CoA <=> (25S)-3alpha,7alpha-Dihydroxy-5beta-cholestanoyl-CoA (R08739, EC 5.1.99.4). Catalysed by alpha-methylacyl-CoA racemase: K3148_07670.
  3-Hydroxypropionyl-CoA <=> Propenoyl-CoA. 3-Hydroxypropionyl-CoA <=> Propenoyl-CoA + H2O (R03045, EC 4.2.1.17). Catalysed by enoyl-CoA hydratase: K3148_02935.
  2-Methylfumaryl-CoA <=> 3-Methylfumaryl-CoA (R09283, EC 5.4.1.3). Catalysed by 2-methylfumaryl-CoA isomerase: K3148_06855.
  3-Methylfumaryl-CoA <=> (3S)-Citramalyl-CoA. 3-Methylfumaryl-CoA + H2O <=> (3S)-Citramalyl-CoA (R09282, EC 4.2.1.153). Catalysed by 3-methylfumaryl-CoA hydratase: K3148_02390.
  3-Oxo-OPC8-CoA <=> OPC6-CoA. OPC6-CoA + Acetyl-CoA <=> CoA + 3-Oxo-OPC8-CoA (R07891, EC 2.3.1.16). Catalysed by acetyl-CoA acyltransferase: K3148_01960, K3148_06115.
  3-Oxo-OPC6-CoA <=> OPC4-CoA. OPC4-CoA + Acetyl-CoA <=> CoA + 3-Oxo-OPC6-CoA (R07895, EC 2.3.1.16). Catalysed by acetyl-CoA acyltransferase: K3148_01960, K3148_06115.
  3-Oxo-OPC4-CoA <=> (+)-7-Isojasmonic acid CoA. (+)-7-Isojasmonic acid CoA + Acetyl-CoA <=> CoA + 3-Oxo-OPC4-CoA (R07899, EC 2.3.1.16). Catalysed by acetyl-CoA acyltransferase: K3148_01960, K3148_06115.
  2-Oxoglutarate <=> L-Glutamate. L-Glutamate + NADP+ + H2O <=> 2-Oxoglutarate + Ammonia + NADPH + H+ (R00248, EC 1.4.1.13, 1.4.1.4). Catalysed by glutamate dehydrogenase (NADP+): gdhA (K3148_11280); glutamate synthase (NADPH) large chain: gltB (K3148_06100); glutamate synthase (NADPH) small chain: K3148_06095.
  5'-Methylthioadenosine <=> S-Methyl-5-thio-D-ribose 1-phosphate. 5'-Methylthioadenosine + Orthophosphate <=> Adenine + S-Methyl-5-thio-D-ribose 1-phosphate (R01402, EC 2.4.2.28). Catalysed by 5'-methylthioadenosine phosphorylase: mtnP (K3148_06320); purine-nucleoside/S-methyl-5'-thioadenosine phosphorylase / adenosine deaminase: pgeF.
  4-Methylthio-2-oxobutanoic acid <=> L-Methionine. 4-Methylthio-2-oxobutanoic acid + L-Glutamate <=> L-Methionine + 2-Oxoglutarate (R07396, EC 2.6.1.57). Catalysed by aromatic-amino-acid transaminase: K3148_08415.
  Dolichyl phosphate D-mannose + [Protein]-L-serine <=> (Man)1 (Ser/Thr)1. Dolichyl phosphate D-mannose + [Protein]-L-serine <=> Dolichyl phosphate + G13027 (R07620, EC 2.4.1.109). Catalysed by dolichyl-phosphate-mannose-protein mannosyltransferase: K3148_00480.
  5-Oxopentanoate <=> Glutarate. 5-Oxopentanoate + NAD+ + H2O <=> Glutarate + NADH + H+ (R02401, EC 1.2.1.20). Catalysed by succinate-semialdehyde dehydrogenase / glutarate-semialdehyde dehydrogenase: K3148_01010, K3148_04375.
  Glutaryl-CoA <=> Crotonoyl-CoA. Glutaryl-CoA + Electron-transferring flavoprotein <=> Crotonoyl-CoA + Reduced electron-transferring flavoprotein + CO2 (R02488, EC 1.3.8.6). Catalysed by glutaryl-CoA dehydrogenase: K3148_01465.
  Hydrogenobyrinate a,c diamide <=> Cob(II)yrinate a,c diamide. Hydrogenobyrinate a,c diamide + Cobalt ion + ATP + H2O <=> Cob(II)yrinate a,c diamide + Orthophosphate + ADP + H+ (R05227, EC 6.6.1.2). Catalysed by cobaltochelatase CobS: K3148_09780; cobaltochelatase CobT: cobT (K3148_00980).
  Hydroxypyruvate <=> D-Glycerate. D-Glycerate + NAD+ <=> Hydroxypyruvate + NADH + H+ (R01388, EC 1.1.1.26). Catalysed by glyoxylate reductase: K3148_12790.
  2-Phosphoglycolate <=> Glycolate. 2-Phosphoglycolate + H2O <=> Glycolate + Orthophosphate (R01334, EC 3.1.3.18). Catalysed by phosphoglycolate phosphatase: K3148_01080, K3148_02090.
  Demethylmenaquinol <=> Menaquinol. Demethylmenaquinol + S-Adenosyl-L-methionine <=> Menaquinol + S-Adenosyl-L-homocysteine (R09736, EC 2.1.1.163). Catalysed by demethylmenaquinone methyltransferase / 2-methoxy-6-polyprenyl-1,4-benzoquinol methylase: K3148_06955.
  Cob(II)yrinate a,c diamide <=> Adenosyl cobyrinate a,c diamide. 2 ATP + 2 Cob(II)yrinate a,c diamide + [Reduced NADPH---hemoprotein reductase] <=> 2 Triphosphate + 2 Adenosyl cobyrinate a,c diamide + [Oxidized NADPH---hemoprotein reductase] (R12184, EC 2.5.1.17). Catalysed by cob(I)alamin adenosyltransferase: K3148_04425.
  trans-Cinnamate <=> cis-3-(3-Carboxyethenyl)-3,5-cyclohexadiene-1,2-diol. trans-Cinnamate + Oxygen + NADH + H+ <=> cis-3-(3-Carboxyethenyl)-3,5-cyclohexadiene-1,2-diol + NAD+ (R06783, EC 1.14.12.19). Catalysed by 3-phenylpropionate/trans-cinnamate dioxygenase ferredoxin reductase component: K3148_05885.
  2-(1,2-Epoxy-1,2-dihydrophenyl)acetyl-CoA <=> 2-Oxepin-2(3H)-ylideneacetyl-CoA (R09837, EC 5.3.3.18). Catalysed by 2-(1,2-epoxy-1,2-dihydrophenyl)acetyl-CoA isomerase: K3148_02385.
  3-Oxo-5,6-dehydrosuberyl-CoA <=> 5-Carboxy-2-pentenoyl-CoA. 3-Oxo-5,6-dehydrosuberyl-CoA + CoA <=> 5-Carboxy-2-pentenoyl-CoA + Acetyl-CoA (R09839, EC 2.3.1.223). Catalysed by 2-(1,2-epoxy-1,2-dihydrophenyl)acetyl-CoA isomerase: K3148_02385.
  5-Carboxy-2-pentenoyl-CoA <=> (3S)-3-Hydroxyadipyl-CoA. 5-Carboxy-2-pentenoyl-CoA + H2O <=> (3S)-3-Hydroxyadipyl-CoA (R06942, EC 4.2.1.17). Catalysed by enoyl-CoA hydratase: K3148_02935.
  (3S)-3-Hydroxyadipyl-CoA <=> 3-Oxoadipyl-CoA. (3S)-3-Hydroxyadipyl-CoA + NAD+ <=> 3-Oxoadipyl-CoA + NADH + H+ (R06941, EC 1.1.1.157). Catalysed by 3-hydroxybutyryl-CoA dehydrogenase: K3148_04420.
  3-Oxoadipyl-CoA <=> Succinyl-CoA. Succinyl-CoA + Acetyl-CoA <=> CoA + 3-Oxoadipyl-CoA (R00829, EC 2.3.1.16). Catalysed by acetyl-CoA acyltransferase: K3148_01960, K3148_06115.
  Coproporphyrin III <=> Fe-coproporphyrin III. Fe-coproporphyrin III + 2 H+ <=> Coproporphyrin III + Fe2+ (R11329, EC 4.99.1.9). Catalysed by protoporphyrin/coproporphyrin ferrochelatase: hemH.
  Glycine <=> 5-Aminolevulinate. Succinyl-CoA + Glycine <=> 5-Aminolevulinate + CoA + CO2 (R00830, EC 2.3.1.37). Catalysed by 5-aminolevulinate synthase: hemA (K3148_00600).
  N-Acetyl-L-citrulline <=> L-Citrulline. N-Acetyl-L-citrulline + H2O <=> Acetate + L-Citrulline (R09107, EC 3.5.1.16). Catalysed by acetylornithine deacetylase: argE.
  Anthraniloyl-CoA <=> 2-Methylquinolin-4-ol. Anthraniloyl-CoA + 2 Malonyl-CoA <=> 2-Methylquinolin-4-ol + 3 CO2 + 3 CoA (R12049, EC 2.3.1.-). Catalysed by acyl carrier protein: K3148_10780.
  Indoleglycerol phosphate <=> Indole. Indoleglycerol phosphate <=> Indole + D-Glyceraldehyde 3-phosphate (R02340, EC 4.2.1.20). Catalysed by tryptophan synthase alpha chain: trpA; tryptophan synthase beta chain: trpB.
  Acetate <=> Acetyl-CoA. ATP + Acetate + CoA <=> AMP + Diphosphate + Acetyl-CoA (R00235, EC 6.2.1.1). Catalysed by acetyl-CoA synthetase: acs (K3148_03895), acs (K3148_07630).
  D-Glucose 1-phosphate <=> UDP-glucose. UTP + D-Glucose 1-phosphate <=> Diphosphate + UDP-glucose (R00289, EC 2.7.7.9). Catalysed by UTP--glucose-1-phosphate uridylyltransferase: galU (K3148_06010).
  5,10-Methylenetetrahydrofolate <=> 5-Methyltetrahydrofolate. 5-Methyltetrahydrofolate + NAD+ <=> 5,10-Methylenetetrahydrofolate + NADH + H+ (R07168, EC 1.5.1.54). Catalysed by methylenetetrahydrofolate reductase (NADH): metF (K3148_02985).
  2-trans,6-trans-Farnesal <=> Farnesoic acid. 2-trans,6-trans-Farnesal + NAD+ + H2O <=> Farnesoic acid + NADH + H+ (R08146, EC 1.2.1.3). Catalysed by aldehyde dehydrogenase (NAD+): K3148_07675.
  Dethiobiotin <=> Biotin. Dethiobiotin + Sulfur donor + 2 S-Adenosyl-L-methionine + 2 e- + 2 H+ <=> Biotin + 2 L-Methionine + 2 5'-Deoxyadenosine (R01078, EC 2.8.1.6). Catalysed by biotin synthase: bioB (K3148_10935).
  L-Threonine <=> 2-Oxobutanoate. L-Threonine <=> 2-Oxobutanoate + Ammonia (R00996, EC 4.3.1.19). Catalysed by threonine dehydratase: K3148_00665, K3148_01795.
  L-Tryptophan <=> 7-Chloro-L-tryptophan. L-Tryptophan + FADH2 + Cl- + Oxygen + H+ <=> 7-Chloro-L-tryptophan + FAD + 2 H2O (R09570, EC 1.14.19.9). Catalysed by tryptophan 7-halogenase: K3148_01545, K3148_08045, K3148_08655.
  Ammonia <=> L-Glutamine. ATP + L-Glutamate + Ammonia <=> ADP + Orthophosphate + L-Glutamine (R00253, EC 6.3.1.2). Catalysed by glutamine synthetase: glnA (K3148_01755).
  (2R)-3-Sulfolactate <=> 3-Sulfopyruvate. (2R)-3-Sulfolactate + NAD+ <=> 3-Sulfopyruvate + NADH + H+ (R07136, EC 1.1.1.37). Catalysed by malate dehydrogenase: mdh.
  Palmitoyl-CoA <=> 3-Dehydrosphinganine. Palmitoyl-CoA + L-Serine <=> 3-Dehydrosphinganine + CoA + CO2 (R01281, EC 2.3.1.50). Catalysed by serine palmitoyltransferase: K3148_04525.
  Acetoacetate <=> (R)-3-Hydroxybutanoate. (R)-3-Hydroxybutanoate + NAD+ <=> Acetoacetate + NADH + H+ (R01361, EC 1.1.1.30). Catalysed by 3-hydroxybutyrate dehydrogenase: K3148_13105.
  L-Serine <=> Pyruvate. L-Serine <=> Pyruvate + Ammonia (R00220, EC 4.3.1.17, 4.3.1.19). Catalysed by L-serine dehydratase: K3148_06385; threonine dehydratase: K3148_00665, K3148_01795.
  3-Aminopropanal <=> beta-Alanine. 3-Aminopropanal + NAD+ + H2O <=> beta-Alanine + NADH + H+ (R00904, EC 1.2.1.3). Catalysed by aldehyde dehydrogenase (NAD+): K3148_07675.
  L-Histidine <=> Hercynine. L-Histidine + 3 S-Adenosyl-L-methionine + H+ <=> Hercynine + 3 S-Adenosyl-L-homocysteine (R01169, EC 2.1.1.44). Catalysed by L-histidine Nalpha-methyltransferase: egtD (K3148_00715).
  1D-myo-Inositol 3-phosphate <=> myo-Inositol. 1D-myo-Inositol 3-phosphate + H2O <=> myo-Inositol + Orthophosphate (R01187, EC 3.1.3.25). Catalysed by myo-inositol-1(or 4)-monophosphatase: K3148_00175, K3148_04970.
  N4-Acetylaminobutanal <=> 4-Acetamidobutanoate. N4-Acetylaminobutanal + NAD+ + H2O <=> 4-Acetamidobutanoate + NADH + H+ (R05050, EC 1.2.1.3). Catalysed by aldehyde dehydrogenase (NAD+): K3148_07675.
  UDP-alpha-D-galactose <=> UDP-glucose. UDP-glucose <=> UDP-alpha-D-galactose (R00291, EC 5.1.3.2). Catalysed by UDP-glucose 4-epimerase: galE (K3148_07795).
  1-Acyl-sn-glycerol 3-phosphate <=> Phosphatidate. Phosphatidate + CoA <=> 1-Acyl-sn-glycerol 3-phosphate + Acyl-CoA (R02241, EC 2.3.1.51). Catalysed by 1-acyl-sn-glycerol-3-phosphate acyltransferase: K3148_06155.
  1,2-Diacyl-sn-glycerol <=> Triacylglycerol. Triacylglycerol + CoA <=> 1,2-Diacyl-sn-glycerol + Acyl-CoA (R02251, EC 2.3.1.20). Catalysed by wax synthase / diacylglycerol O-acyltransferase: K3148_09635.
  2,5-Dioxopentanoate <=> 2-Oxoglutarate. 2,5-Dioxopentanoate + NADP+ + H2O <=> 2-Oxoglutarate + NADPH + H+ (R00264, EC 1.2.1.3). Catalysed by aldehyde dehydrogenase (NAD+): K3148_07675.
  (S)-1-Pyrroline-5-carboxylate <=> L-Proline. L-Proline + NAD+ <=> (S)-1-Pyrroline-5-carboxylate + NADH + H+ (R01248, EC 1.5.1.2). Catalysed by pyrroline-5-carboxylate reductase: K3148_13235.
  3-(Methylthio)propanoyl-CoA <=> 3-(Methylthio)acryloyl-CoA. 3-(Methylthio)propanoyl-CoA + Acceptor <=> 3-(Methylthio)acryloyl-CoA + Reduced acceptor (R11130, EC 1.3.99.41). Catalysed by 3-(methylsulfanyl)propanoyl-CoA dehydrogenase: K3148_05280, K3148_12060.
  Succinate semialdehyde <=> Succinate. Succinate semialdehyde + NAD+ + H2O <=> Succinate + NADH + H+ (R00713, EC 1.2.1.16). Catalysed by succinate-semialdehyde dehydrogenase / glutarate-semialdehyde dehydrogenase: K3148_01010, K3148_04375.
  Succinate semialdehyde <=> Succinate. Succinate semialdehyde + NADP+ + H2O <=> Succinate + NADPH + H+ (R00714, EC 1.2.1.16, 1.2.1.79). Catalysed by succinate-semialdehyde dehydrogenase / glutarate-semialdehyde dehydrogenase: K3148_01010, K3148_04375.
  Prephenate <=> L-Arogenate. Oxaloacetate + L-Arogenate <=> L-Aspartate + Prephenate (R01731, EC 2.6.1.57). Catalysed by aromatic-amino-acid transaminase: K3148_08415.
  L-Arogenate <=> L-Phenylalanine. L-Arogenate <=> L-Phenylalanine + H2O + CO2 (R00691, EC 4.2.1.51). Catalysed by prephenate dehydratase: K3148_03530.
  L-Ornithine <=> Putrescine. L-Ornithine <=> Putrescine + CO2 (R00670, EC 4.1.1.17). Catalysed by ornithine decarboxylase: K3148_00640.
  D-Arginine <=> 5-Guanidino-2-oxopentanoate. D-Arginine + Acceptor + H2O <=> 5-Guanidino-2-oxopentanoate + Ammonia + Reduced acceptor (R11018, EC 1.4.99.6). Catalysed by D-arginine dehydrogenase: K3148_01870.
  UDP-N-acetyl-alpha-D-glucosamine <=> UDP-N-acetyl-D-mannosamine (R00420, EC 5.1.3.14). Catalysed by UDP-N-acetylglucosamine 2-epimerase (non-hydrolysing): wecB (K3148_05085).
  Hexadecanoic acid <=> Palmitoyl-CoA. ATP + Hexadecanoic acid + CoA <=> AMP + Palmitoyl-CoA + Diphosphate (R01280, EC 6.2.1.3). Catalysed by long-chain-fatty-acid---CoA ligase: K3148_05140, K3148_05535.
